Reactions with no subsystem in Staphylococcus aureus M0467
Subsystem of AGORA2 Staphylococcus aureus M0467, a genome-scale metabolic model of Staphylococcus aureus M0467, version 2.01. It holds 13 reactions and 19 genes.

1. ATP synthase (four protons for one ATP), EC 3.6.3.14
   ADP [cytosol] + 4 H+ [extracellular space] + phosphate [cytosol] -> ATP [cytosol] + H2O [cytosol] + 3 H+ [cytosol]
   Genes: U15_RS10155 and unknown genes and U15_RS10165 and U15_RS10150 and U15_RS10160 and U15_RS10170
   MetaNetX MNXR81785

2. cytochrome oxidase bd (ubiquinol-8: 2 protons), EC 1.10.3.14
   2 H+ [cytosol] + 0.5 O2 [cytosol] + Ubiquinol-8 [cytosol] -> H2O [cytosol] + 2 H+ [extracellular space] + Ubiquinone-8 [cytosol]
   Genes: 1157031.3.177.peg or 1157031.3.178.peg
   MetaNetX MNXR55178

3. hydrogenase (ubiquinone-8: 2 protons), EC 1.12.99.6
   Hydrogen [cytosol] + 2 H+ [cytosol] + Ubiquinone-8 [cytosol] -> 2 H+ [extracellular space] + Ubiquinol-8 [cytosol]
   Genes: unknown genes and U15_RS04905 and unknown genes
   MetaNetX MNXR69266

4. NADH dehydrogenase (ubiquinone-8 ), EC 1.6.5.3
   H+ + NADH + Ubiquinone-8 -> NAD+ + Ubiquinol-8  (cytosol)
   Genes: (U15_RS04200 or U15_RS04185) or U15_RS15160
   MetaNetX MNXR83430

5. Nitrate reductase (Ubiquinol-8), EC 1.7.99.4
   2 H+ [cytosol] + Nitrate [cytosol] + Ubiquinol-8 [cytosol] -> H2O [cytosol] + 2 H+ [extracellular space] + Nitrite [cytosol] + Ubiquinone-8 [cytosol]
   Genes: 1157031.3.1506_3.peg or 1157031.3.1507_4.peg or 1157031.3.1508_2.peg or 1157031.3.1509_1.peg
   MetaNetX MNXR55771

6. Cytochrome oxidase, proton pump (Menaquinol), EC 1.10.3.12
   4 H+ [cytosol] + Menaquinol 8 [cytosol] + 0.5 O2 [cytosol] -> H2O [cytosol] + 4 H+ [extracellular space] + Menaquinone 8 [cytosol]
   Genes: 1157031.3.149_10.peg or 1157031.3.150_9.peg or 1157031.3.151_11.peg or 1157031.3.152_12.peg

7. NADH dehydrogenase (menaquinone-8 & 0 protons), EC 1.6.5.3
   H+ + Menaquinone 8 + NADH -> Menaquinol 8 + NAD+  (cytosol)
   Genes: (U15_RS04185 or U15_RS04200) or U15_RS15160
   MetaNetX MNXR83428

8. cytochrome oxidase bd (menaquinol-8: 2 protons), EC 1.10.3.12
   2 H+ [cytosol] + Menaquinol 8 [cytosol] + 0.5 O2 [cytosol] -> H2O [cytosol] + 2 H+ [extracellular space] + Menaquinone 8 [cytosol]
   Genes: 1157031.3.177.peg or 1157031.3.178.peg
   MetaNetX MNXR68616

9. bio1
   0.0079397 10-Formyltetrahydrofolate + 0.0079397 2-Demethylmenaquinone 8 + 0.0079397 5-Methyltetrahydrofolate + 0.0079397 acyl carrier protein + 0.0018061 Peptidoglycan polymer (n subunits) + 0.0079397 Adenosylcobalamin + 0.0018061 Anteisoheptadecanoyllipoteichoic acid (n=24), linked, unsubstituted + 0.0018061 Anteisoheptadecanoyllipoteichoic acid (n=24), linked, N-acetyl-D-glucosamine + 0.0018061 Anteisoheptadecanoyllipoteichoic acid (n=24), linked, D-alanine substituted + 0.0018061 Anteisoheptadecanoyllipoteichoic acid (n=24), linked, glucose substituted + 0.26756 L-alanine + 0.0079397 S-Adenosyl-L-methionine + 0.1934 L-arginine + 0.14833 L-asparagine + 0.14833 L-aspartate + 41.2914 ATP + 0.0079397 calcium(2+) + 0.0079397 Chloride + 0.0085871 cardiolipin (tetraoctadecanoyl, n-C18:0) + 0.0085871 cardiolipin (14-methyl-hexadecanoyl, anteiso-C17) + 0.0085871 cardiolipin (15-methyl-hexadecanoyl, iso-C17) + 0.0079397 CoA + 0.0079397 Co2+ + 0.026124 CTP + 0.0079397 Cu2+ + 0.056954 L-cysteine + 0.018035 dATP + 0.0088429 dCTP + 0.0088429 dGTP + DNA replication + 0.018035 dTTP + 0.0079397 FAD + 0.0079397 Fe2+ + 0.0079397 Fe3+ + 0.261 L-glutamine + 0.261 L-glutamate + 0.40933 Glycine + 0.0018061 glycerol teichoic acid (n=45), linked, unsubstituted + 0.0018061 glycerol teichoic acid (n=45), linked, D-ala substituted + 0.0018061 glycerol teichoic acid (n=45), linked, glucose substituted + 0.0079397 Reduced glutathione + 0.042403 GTP + 41.257 H+ + 0.081948 L-histidine + 0.0018061 Isoheptadecanoyllipoteichoic acid (n=24), linked, unsubstituted + 0.0018061 Isoheptadecanoyllipoteichoic acid (n=24), linked, N-acetyl-D-glucosamine + 0.0018061 Isoheptadecanoyllipoteichoic acid (n=24), linked, D-alanine substituted + 0.0018061 Isoheptadecanoyllipoteichoic acid (n=24), linked, glucose substituted + 0.27043 L-isoleucine + 0.0079397 potassium + 0.34746 L-leucine + 0.3237 L-lysine + 0.1135 L-methionine + 0.0079397 magnesium + 0.0079397 Mn2+ + 0.0079397 Menaquinone 8 + 0.0079397 NAD+ + 0.0079397 NADP+ + 0.0085871 phosphatidylethanolamine (dioctadecanoyl, n-C18:0) + 0.0085871 Phosphatidylethanolamine (14-methyl-hexadecanoyl, anteiso-C17) + 0.0085871 Phosphatidylethanolamine (15-methyl-hexadecanoyl, iso-C17) + 0.0085871 Phosphatidylglycerol (dioctadecanoyl, n-C18:0) + 0.0085871 Phosphatidylglycerol (14-methyl-hexadecanoyl, anteiso-C17) + 0.0085871 Phosphatidylglycerol (15-methyl-hexadecanoyl, iso-C17) + 0.17619 L-phenylalanine + 0.0079397 Protoheme + 0.16103 L-proline + Protein biosynthesis + 0.0079397 Putrescine + 0.0079397 Pyridoxal 5-phosphate + 0.0079397 Ubiquinone-8 + 0.0079397 Riboflavin + RNA transcription + 0.21675 L-serine + 0.0079397 Siroheme + 0.0079397 sulfate + 0.0079397 Spermidine + 0.0018061 Stearoyllipoteichoic acid (n=24), linked, unsubstituted + 0.0018061 Stearoyllipoteichoic acid (n=24), linked, N-acetyl-D-glucosamine + 0.0018061 Stearoyllipoteichoic acid (n=24), linked, D-alanine substituted + 0.0018061 Stearoyllipoteichoic acid (n=24), linked, glucose substituted + 0.0018061 minor teichoic acid (acetylgalactosamine glucose phosphate, n=30) + 0.001806 teichuronic acid (GlcA + GalNac, 45 repeating unit) + 0.0079397 5,6,7,8-Tetrahydrofolate + 0.0079397 Thiamine diphosphate + 0.18684 L-threonine + 0.054496 L-tryptophan + 0.11104 L-tyrosine + 0.0018061 Undecaprenyl diphosphate + 0.001806 UDP-D-glucuronate + 0.028225 UTP + 0.30772 L-valine + 0.0079397 Zinc -> 0.0072242 Peptidoglycan polymer (n-1 subunits) + 41.257 ADP + 0.0079397 apoprotein + Produced biomass + 0.0079397 Cobinamide + 0.0079397 5,6-Dimethylbenzimidazole + 45.354 H2O + 41.2491 phosphate + 0.1849 Diphosphate  (cytosol)

10. Nitrate reductase (Menaquinol-8), EC 1.7.99.4
   2 H+ [cytosol] + Menaquinol 8 [cytosol] + Nitrate [cytosol] -> H2O [cytosol] + 2 H+ [extracellular space] + Menaquinone 8 [cytosol] + Nitrite [cytosol]
   Genes: 1157031.3.1506_3.peg or 1157031.3.1507_4.peg or 1157031.3.1508_2.peg or 1157031.3.1509_1.peg
   MetaNetX MNXR69545

11. Trimethylamine N-oxide reductase (menaquinol 8), EC 1.6.6.9
   H+ + Menaquinol 8 + Trimethylamine N-oxide -> H2O + Menaquinone 8 + trimethylamine  (cytosol)
   MetaNetX MNXR26708

12. NADH dehydrogenase (demethylmenaquinone-8 & 0 protons), EC 1.6.5.3
   2-Demethylmenaquinone 8 + H+ + NADH -> 2-Demethylmenaquinol 8 + NAD+  (cytosol)
   Genes: (U15_RS04200 or U15_RS04185) or U15_RS15160
   MetaNetX MNXR26765

13. Trimethylamine N-oxide reductase (demethylmenaquinol 8), EC 1.6.6.9
   2-Demethylmenaquinol 8 + H+ + Trimethylamine N-oxide -> 2-Demethylmenaquinone 8 + H2O + trimethylamine  (cytosol)
   MetaNetX MNXR26771

Genes: U15_RS10155, U15_RS10165, U15_RS10150, U15_RS10160, U15_RS10170, 1157031.3.149_10.peg, 1157031.3.150_9.peg, 1157031.3.151_11.peg, 1157031.3.152_12.peg, 1157031.3.177.peg, 1157031.3.178.peg, U15_RS04905, U15_RS04185, U15_RS04200, U15_RS15160, 1157031.3.1506_3.peg, 1157031.3.1507_4.peg, 1157031.3.1508_2.peg, 1157031.3.1509_1.peg